Path2Models BMID000000142023: beta-Alanine metabolism
Organism: Lactobacillus rhamnosus (strain ATCC 53103 / GG)
5 reactions and 2 genes.
The model assigns no subsystems; reactions are grouped by the KEGG pathway of their KEGG reaction, so a group may be only a fragment of its pathway. Arrows are two-way because the pipeline did not curate directions.

reaction | equation | compartment | EC | gene rule | PMID
5,6-Dihydrouracil:NADP+ oxidoreductase | H(+) + uracil + NADPH <-> NADP(+) + 5,6-dihydrouracil | intracellular | 1.3.1.1, 1.3.1.2 | - | -
5,6-Dihydrouracil amidohydrolase | H2O + 5,6-dihydrouracil <-> H(+) + N-carbamoyl-beta-alaninate | intracellular | 3.5.2.2 | MetaCyc_GCGS_2062_MONOMER | -
N-Carbamoyl-beta-alanine amidohydrolase | 2 H(+) + H2O + N-carbamoyl-beta-alaninate <-> CO(2) + beta-alanine zwitterion + NH4(+) | intracellular | 3.5.1.6 | - | -
3-Oxopropanoate:NAD+ oxidoreductase (decarboxylating, CoA-acetylating) | CoA + 3-oxopropanoate + NAD(+) <-> NADH(2-) + CO(2) + acetyl-CoA(4-) | intracellular | 1.2.1.-, 1.2.1.18, 1.2.1.27 | LGG_00262 | -
3-Oxopropanoate:NADP+ oxidoreductase (decarboxylating, CoA-acetylating) | CO(2) + acetyl-CoA(4-) + NADPH <-> CoA + 3-oxopropanoate + NADP(+) | intracellular | 1.2.1.-, 1.2.1.18 | LGG_00262 | -

Genes: LGG_00262, MetaCyc_GCGS_2062_MONOMER